Pathway: Pyrimidine metabolism - Mesomycoplasma hyorhinis DBS 1050
KEGG pathway mhv00240
Organism: Mesomycoplasma hyorhinis DBS 1050 (Prokaryotes > Bacteria > Mycoplasmatota > Mesomycoplasma)
Projected from a reference pathway through KEGG orthologs, so not all of it need apply to this organism.
Class: Metabolism > Nucleotide metabolism

## Pyrimidine ribonucleotide biosynthesis, UMP => UDP/UTP,CDP/CTP (module M00052, partly present)
(1) UMP <=> UDP. ATP + UMP <=> ADP + UDP (R00158, EC 2.7.4.22). Catalysed by uridylate kinase: pyrH (Q453_0692).
(2) UDP <=> UTP. Reaction R00156. No gene is listed for this step.
(3) UTP => CTP. ATP + UTP + Ammonia <=> ADP + Orthophosphate + CTP (R00571, EC 6.3.4.2). Catalysed by CTP synthase: pyrG (Q453_0342). Alternatively: ATP + UTP + L-Glutamine + H2O <=> ADP + Orthophosphate + CTP + L-Glutamate (R00573, EC 6.3.4.2). Catalysed by CTP synthase: pyrG.
(4) CTP <=> CDP. Reaction R00570. No gene is listed for this step.

## Pyrimidine deoxyribonucleotide biosynthesis, UDP => dTTP (module M00938, partly present)
(1) UDP => dUDP. dUDP + Thioredoxin disulfide + H2O <=> Thioredoxin + UDP (R02018, EC 1.17.4.1). Catalysed by ribonucleoside-diphosphate reductase alpha chain: nrdE (Q453_0775); ribonucleoside-diphosphate reductase beta chain: nrdF (Q453_0773).
(2) dUDP <=> dUTP. Reaction R02331. No gene is listed for this step.
(3) dUTP => dUMP. Reaction R02100. No gene is listed for this step.
(4) dUMP => dTMP. dUMP + 5,10-Methylenetetrahydrofolate <=> Dihydrofolate + dTMP (R02101, EC 2.1.1.45). Catalysed by thymidylate synthase: thyA (Q453_0772).
(5) dTMP => dTDP. ATP + dTMP <=> ADP + dTDP (R02094, EC 2.7.4.9). Catalysed by dTMP kinase: tmk (Q453_0116).
(6) dTDP <=> dTTP. Reaction R02093. No gene is listed for this step.

## Further reactions
- Uracil => UMP. UMP + Diphosphate <=> Uracil + 5-Phospho-alpha-D-ribose 1-diphosphate (R00966, EC 2.4.2.9). Catalysed by uracil phosphoribosyltransferase: upp (Q453_0652).
- Uridine <=> Uracil. Uridine + Orthophosphate <=> Uracil + alpha-D-Ribose 1-phosphate (R01876, EC 2.4.2.2). Catalysed by pyrimidine-nucleoside phosphorylase: pdp (Q453_0654).
- dUMP => dUDP. ATP + dUMP <=> ADP + dUDP (R02098, EC 2.7.4.9). Catalysed by dTMP kinase: tmk.
- Deoxyuridine => dUMP. ATP + Deoxyuridine <=> ADP + dUMP (R02099, EC 2.7.1.21). Catalysed by thymidine kinase: tdk (Q453_0710).
- Deoxyuridine <=> Uracil. Deoxyuridine + Orthophosphate <=> Uracil + 2-Deoxy-D-ribose 1-phosphate (R02484, EC 2.4.2.2). Catalysed by pyrimidine-nucleoside phosphorylase: pdp.
- Thymidine => dTMP. ATP + Thymidine <=> ADP + dTMP (R01567, EC 2.7.1.21). Catalysed by thymidine kinase: tdk.
- Thymidine <=> Thymine + 2-Deoxy-D-ribose 1-phosphate. Thymidine + Orthophosphate <=> Thymine + 2-Deoxy-D-ribose 1-phosphate (R01570, EC 2.4.2.2). Catalysed by pyrimidine-nucleoside phosphorylase: pdp.
- Cytosine <=> Cytidine. Cytidine + Orthophosphate <=> Cytosine + alpha-D-Ribose 1-phosphate (R02296, EC 2.4.2.2). Catalysed by pyrimidine-nucleoside phosphorylase: pdp.
- CMP <=> CDP. ATP + CMP <=> ADP + CDP (R00512, EC 2.7.4.25). Catalysed by CMP/dCMP kinase: cmk (Q453_0076).
- CDP => dCDP. dCDP + Thioredoxin disulfide + H2O <=> Thioredoxin + CDP (R02024, EC 1.17.4.1). Catalysed by ribonucleoside-diphosphate reductase alpha chain: nrdE; ribonucleoside-diphosphate reductase beta chain: nrdF.
- dCMP => dUMP. dCMP + H2O <=> dUMP + Ammonia (R01663, EC 3.5.4.12). Catalysed by dCMP deaminase: Q453_0658.
- dCMP <=> dCDP. ATP + dCMP <=> ADP + dCDP (R01665, EC 2.7.4.25). Catalysed by CMP/dCMP kinase: cmk.
- Deoxycytidine => Deoxyuridine. Deoxycytidine + H2O <=> Deoxyuridine + Ammonia (R02485, EC 3.5.4.5). Catalysed by cytidine deaminase: cdd (Q453_0297).
- Cytidine => Uridine. Cytidine + H2O <=> Uridine + Ammonia (R01878, EC 3.5.4.5). Catalysed by cytidine deaminase: cdd.
- 2',3'-Cyclic UMP => 3'-UMP. 2',3'-Cyclic UMP + H2O <=> 3'-UMP (R03538, EC 3.1.4.16). Catalysed by 2',3'-cyclic-nucleotide 2'-phosphodiesterase: Q453_0369.
- 2',3'-Cyclic CMP => 3'-CMP. 2',3'-Cyclic CMP + H2O <=> 3'-CMP (R03929, EC 3.1.4.16). Catalysed by 2',3'-cyclic-nucleotide 2'-phosphodiesterase: Q453_0369.
